m9-EX_glc_e:7.44Context_Model (extrevaro/e-merlin): Inorganic Ion Transport and Metabolism
Organism: Pseudomonas putida KT2440
41 reactions and 79 genes.
The model file names no subsystems; reactions are grouped by the subsystem or pathway that their identifiers have in BiGG, VMH, KEGG or MetaCyc, so a group may be only a fragment of its pathway.

- Calcium [cytosol] + Sodium [periplasm] ⇌ Calcium [periplasm] + Sodium [cytosol]. Calcium / sodium antiporter (1:1), encoded by PP_0928.
- ATP C10H12N5O13P3 [cytosol] + Cadmium [cytosol] + H2O [cytosol] → ADP C10H12N5O10P2 [cytosol] + Cadmium [periplasm] + H+ [cytosol] + Phosphate [cytosol]. Cadmium (Cd+2) ABC transporter (periplasm) (EC 3.6.3.3, 3.6.3.46), encoded by PP_5139.
- Cadmium [cytosol] + H+ [periplasm] → Cadmium [periplasm] + H+ [cytosol]. Cadmium (Cd+2) transport out via proton antiport (periplasm), encoded by PP_4774.
- Reduced FMN + Isethionic acid + O2 → FMN C17H19N4O9P + Glycolaldehyde + H+ + H2O + Sulfite in the cytosol. FMNH2-dependent monooxygenase (EC 1.14.14.5), encoded by PP_0238 or PP_2765 or PP_3219.
- Reduced FMN + Methanesulfonate + O2 → FMN C17H19N4O9P + Formaldehyde + H+ + H2O + Sulfite in the cytosol. FMNH2-dependent monooxygenase (methanesulfonate) (EC 1.14.14.34, 1.14.14.5, 1.14.14.), encoded by PP_0238.
- Reduced FMN + Ethanesulfonate + O2 → Acetaldehyde + FMN C17H19N4O9P + H+ + H2O + Sulfite in the cytosol. FMNH2-dependent monooxygenase (ethanesulfonate), encoded by PP_0238.
- Butanesulfonate + Reduced FMN + O2 → Butanal C4H8O + FMN C17H19N4O9P + H+ + H2O + Sulfite in the cytosol. FMNH2-dependent monooxygenase (butanesulfonate) (EC 1.14.14.5), encoded by PP_0238.
- Reduced FMN + O2 + Sulfoacetate → FMN C17H19N4O9P + Glyoxylate + H+ + H2O + Sulfite in the cytosol. FMNH2-dependent monooxygenase (sulfoacetate), encoded by PP_0238.
- Fe2+ [cytosol] + H+ [periplasm] → Fe2+ [periplasm] + H+ [cytosol]. Iron (Fe+2) transport out via proton antiport (periplasm), encoded by PP_4774.
- 4 Fe2+ + 4 H+ + O2 → 4 Iron (Fe3+) + 2 H2O in the periplasm. Ferroxidase (EC 1.16.3.1), encoded by PP_1082 or PP_2205 or PP_5380.
- ATP C10H12N5O13P3 [cytosol] + Iron (Fe3+) [periplasm] + H2O [cytosol] → ADP C10H12N5O10P2 [cytosol] + Iron (Fe3+) [cytosol] + H+ [cytosol] + Phosphate [cytosol]. Iron (III) transport via ABC system (periplasm to cytoplasm) (EC 3.6.3.30), encoded by (PP_1078 and PP_4881 and PP_4882) or (PP_1078 and PP_5195 and PP_5196).
- H+ [periplasm] + Mercury charged 2 Hg [cytosol] → H+ [cytosol] + Mercury charged 2 Hg [periplasm]. Mercury (Hg+2) transport out via proton antiport (periplasm), encoded by PP_4774.
- Magnesium [periplasm] → Magnesium [cytosol]. Magnesium (+2) transport in via diffusion, encoded by PP_1843 or PP_4471.
- ATP C10H12N5O13P3 [cytosol] + H2O [cytosol] + Magnesium [periplasm] → ADP C10H12N5O10P2 [cytosol] + H+ [cytosol] + Magnesium [cytosol] + Phosphate [cytosol]. Magnesium (Mg+2) ABC transporter (ubtake, periplasm) (EC 3.6.3.2), encoded by PP_2645.
- 3 H+ [periplasm] + 2 Sodium [cytosol] → 3 H+ [cytosol] + 2 Sodium [periplasm]. Sodium proton antiporter (H:NA is 1.5) (periplasm), encoded by PP_4031.
- 2 H+ [periplasm] + Sodium [cytosol] → 2 H+ [cytosol] + Sodium [periplasm]. Sodium proton antiporter (H:NA is 2) (periplasm), encoded by PP_1132 or PP_3958.
- Ammonium [periplasm] ⇌ Ammonium [cytosol]. Ammonia reversible transport (periplasm), encoded by PP_2106 or PP_5233.
- H+ [periplasm] + Nitrite [periplasm] ⇌ H+ [cytosol] + Nitrite [cytosol]. Nitrite transport in via proton symport, reversible (periplasm), encoded by PP_1156 or PP_2092.
- O2 [periplasm] ⇌ O2 [cytosol]. O2 transport via diffusion (periplasm), encoded by PP_s0001.
- H+ [periplasm] + Phosphate [periplasm] ⇌ H+ [cytosol] + Phosphate [cytosol]. Phosphate reversible transport via symport (periplasm), encoded by PP_1373 or PP_4103.
- ATP C10H12N5O13P3 [cytosol] + H2O [cytosol] + Selenate [periplasm] → ADP C10H12N5O10P2 [cytosol] + H+ [cytosol] + Phosphate [cytosol] + Selenate [cytosol]. Selenatenate transport via ABC system (periplasm), encoded by (PP_0231 and PP_0232 and PP_0233) or (PP_0237 and PP_0239 and PP_0240) or (PP_4305 and PP_5168 and PP_5170 and PP_5171) or (PP_5168 and PP_5169 and PP_5170 and PP_5171).
- H+ [periplasm] + Sulfate [periplasm] → H+ [cytosol] + Sulfate [cytosol]. Sulfate transport in via proton symport (periplasm to cytoplasm), encoded by PP_0718 or PP_1407.
- Silver [cytosol] + H+ [extracellular space] → Silver [extracellular space] + H+ [cytosol]. Silver transport out via proton antiport, encoded by PP_5385 and PP_5386 and PP_5387 and PP_5388.
- Arsenate + 2 Reduced glutathione → Arsenite + Oxidized glutathione + H2O in the cytosol. Arsenate reductase (EC 1.20.4.1), encoded by PP_1645 or PP_1928 or PP_2716.
- 2 Chloride [periplasm] + H+ [cytosol] → 2 Chloride [cytosol] + H+ [periplasm]. Chloride transport out via proton antiport (2:1) (periplasm), encoded by PP_3959.
- ATP C10H12N5O13P3 [cytosol] + Copper [cytosol] + H2O [cytosol] → ADP C10H12N5O10P2 [cytosol] + Copper [periplasm] + H+ [cytosol] + Phosphate [cytosol]. Copper (Cu+2) ABC transporter (periplasm) (EC 3.6.3, 3.6.3.4), encoded by PP_0586.
- Copper [periplasm] → Copper [cytosol]. Copper transport in via permease (no H+), no gene assigned.
- ATP C10H12N5O13P3 [cytosol] + Potassium [periplasm] + H2O [cytosol] → ADP C10H12N5O10P2 [cytosol] + H+ [cytosol] + Potassium [cytosol] + Phosphate [cytosol]. Potassium ABC transporter (periplasm) (EC 3.6.3.10, 3.6.3.12), encoded by PP_4159 and PP_4160 and PP_4161.
- H+ [periplasm] + Potassium [cytosol] → H+ [cytosol] + Potassium [periplasm]. Potassium transport out via proton antiport (periplasm), encoded by PP_0713 or PP_3311 or PP_5066 or PP_5246 or (PP_2225 and PP_2226 and PP_2227 and PP_2228 and PP_2229 and PP_2230).
- H+ [periplasm] + Potassium [periplasm] → H+ [cytosol] + Potassium [cytosol]. Potassium transport in via proton symport (periplasm), encoded by PP_1200 or (PP_0065 and PP_3953) or (PP_0065 and PP_4507).
- H+ [periplasm] + Manganese [cytosol] → H+ [cytosol] + Manganese [periplasm]. Manganese (Mn+2) transport out via proton antiport (periplasm), encoded by PP_4774.
- ATP C10H12N5O13P3 [cytosol] + H2O [cytosol] + Manganese [periplasm] → ADP C10H12N5O10P2 [cytosol] + H+ [cytosol] + Manganese [cytosol] + Phosphate [cytosol]. Manganese Mn2 transport via ABC system periplasm (EC 3.6.3.35), encoded by PP_3801 and PP_3802 and PP_3803.
- H+ [periplasm] + Nickel [cytosol] → H+ [cytosol] + Nickel [periplasm]. Nickle (Ni+2) transport out via proton antiport (periplasm), encoded by PP_4774.
- Nickel [periplasm] → Nickel [cytosol]. Nickel (+2) transport in via permease (no H+), encoded by PP_1843.
- ATP C10H12N5O13P3 [cytosol] + H2O [cytosol] + Nickel [cytosol] → ADP C10H12N5O10P2 [cytosol] + H+ [cytosol] + Nickel [periplasm] + Phosphate [cytosol]. Nickle (Ni+2) ABC transporter (periplasm) (EC 3.6.3.24), encoded by PP_3345 or PP_3346.
- ATP C10H12N5O13P3 [cytosol] + H2O [cytosol] + Nickel [periplasm] → ADP C10H12N5O10P2 [cytosol] + H+ [cytosol] + Nickel [cytosol] + Phosphate [cytosol]. Nickel transport via ABC system (uptake, periplasm) (EC 3.6.3.24), encoded by PP_2645 or (PP_3342 and PP_3343 and PP_3344 and PP_3345 and PP_3346).
- ATP C10H12N5O13P3 [cytosol] + H2O [cytosol] + Zinc [cytosol] → ADP C10H12N5O10P2 [cytosol] + H+ [cytosol] + Phosphate [cytosol] + Zinc [periplasm]. Zinc (Zn+2) ABC transporter, efflux (periplasm) (EC 3.6.3.5), encoded by PP_0041 or PP_5139.
- ATP C10H12N5O13P3 [cytosol] + H2O [cytosol] + Zinc [periplasm] → ADP C10H12N5O10P2 [cytosol] + H+ [cytosol] + Phosphate [cytosol] + Zinc [cytosol]. Zinc (Zn+2) transport via ABC system (periplasm) (EC 3.6.3.5), encoded by (PP_0117 and PP_0118 and PP_0120) or (PP_3801 and PP_3802 and PP_3803).
- H+ [periplasm] + Zinc [cytosol] → H+ [cytosol] + Zinc [periplasm]. Zinc (Zn+2) transport out via proton antiport (periplasm), encoded by PP_4774.
- Co2+ [cytosol] + H+ [periplasm] → Co2+ [periplasm] + H+ [cytosol]. Cobalt (Co+2) transport out via proton antiport (periplasm), encoded by PP_4774.
- Co2+ [periplasm] → Co2+ [cytosol]. Cobalt transport in via permease (no H+), encoded by PP_1843 or PP_2955.